A KEGG organism pathway
Organism: Paenibacillus sp. FSL R7-0273 (Prokaryotes > Bacteria > Bacilli > Paenibacillus)
The steps and any description are KEGG's general ones. This genome's genes are matched to them by orthology.

Reactions
* [Dihydrolipoyllysine-residue succinyltransferase] S-glutaryldihydrolipoyllysine => Glutaryl-CoA. Glutaryl-CoA + Enzyme N6-(dihydrolipoyl)lysine <=> CoA + [Dihydrolipoyllysine-residue succinyltransferase] S-glutaryldihydrolipoyllysine (R02571, EC 2.3.1.61). Catalysed by 2-oxoglutarate dehydrogenase E2 component (dihydrolipoamide succinyltransferase): R70723_01710.
* Enzyme N6-(dihydrolipoyl)lysine => Enzyme N6-(lipoyl)lysine. Enzyme N6-(dihydrolipoyl)lysine + NAD+ <=> Enzyme N6-(lipoyl)lysine + NADH + H+ (R07618, EC 1.8.1.4). Catalysed by dihydrolipoyl dehydrogenase: R70723_18100, R70723_22090.
* 4-Trimethylammoniobutanal => 4-Trimethylammoniobutanoate. 4-Trimethylammoniobutanal + NAD+ + H2O <=> 4-Trimethylammoniobutanoate + NADH + H+ (R03283, EC 1.2.1.3). Catalysed by aldehyde dehydrogenase (NAD+): R70723_31345.

The pathway described above: Lysine degradation - Paenibacillus sp. FSL R7-0273
KEGG pathway paea00310
Class: Metabolism > Amino acid metabolism
